One subsystem of NparisiiERTm3 (maureencarey/paradigm), a genome-scale metabolic model of an organism or community that the file does not name: 33 reactions and 4 genes.
The model file names no subsystems; reactions are grouped by the subsystem or pathway that their identifiers have in BiGG, VMH, KEGG or MetaCyc, so a group may be only a fragment of its pathway.

- ATP [cytosol] + 2 Calcium [cytosol] + H2O [cytosol] → ADP [cytosol] + 2 Calcium [extracellular space] + H+ [extracellular space] + Phosphate [cytosol]. CAATPS, encoded by NEQG_01874-t26_1-p1.
- ATP [cytosol] + H2O [cytosol] + Phosphatidylethanolamine (18:0/18:2(9Z,12Z)) [cytosol] → ADP [cytosol] + H+ [cytosol] + Phosphatidylethanolamine (18:0/18:2(9Z,12Z)) [extracellular space] + Phosphate [cytosol]. Aminophospholipid translocase (pe1801829Z12Z), extracellular, encoded by NEQG_00267-t26_1-p1.
- ATP [cytosol] + H2O [cytosol] + Phosphatidylethanolamine (18:1(11Z)/18:2(9Z,12Z)) [cytosol] → ADP [cytosol] + H+ [cytosol] + Phosphatidylethanolamine (18:1(11Z)/18:2(9Z,12Z)) [extracellular space] + Phosphate [cytosol]. Aminophospholipid translocase (pe18111Z1829Z12Z), extracellular, encoded by NEQG_00267-t26_1-p1.
- ATP [cytosol] + H2O [cytosol] + Phosphatidylethanolamine (18:1(11Z)/18:3(5Z,9Z,12Z)) [cytosol] → ADP [cytosol] + H+ [cytosol] + Phosphatidylethanolamine (18:1(11Z)/18:3(5Z,9Z,12Z)) [extracellular space] + Phosphate [cytosol]. Aminophospholipid translocase (pe18111Z1835Z9Z12Z), extracellular, encoded by NEQG_00267-t26_1-p1.
- ATP [cytosol] + H2O [cytosol] + Phosphatidylethanolamine (18:1(9Z)/18:1(9Z)) [cytosol] → ADP [cytosol] + H+ [cytosol] + Phosphatidylethanolamine (18:1(9Z)/18:1(9Z)) [extracellular space] + Phosphate [cytosol]. Aminophospholipid translocase (pe1819Z1819Z), extracellular, encoded by NEQG_00267-t26_1-p1.
- ATP [cytosol] + H2O [cytosol] + Phosphatidylethanolamine (18:1(9Z)/18:4(5Z,9Z,12Z,15Z)) [cytosol] → ADP [cytosol] + H+ [cytosol] + Phosphatidylethanolamine (18:1(9Z)/18:4(5Z,9Z,12Z,15Z)) [extracellular space] + Phosphate [cytosol]. Aminophospholipid translocase (pe1819Z1845Z9Z12Z15Z), extracellular, encoded by NEQG_00267-t26_1-p1.
- ATP [cytosol] + H2O [cytosol] + Phosphatidylglycerophosphate (1-(11Z)-octadecenoyl,2-hexadecanoyl, 18:1(11Z)/16:0) [cytosol] → ADP [cytosol] + H+ [cytosol] + Phosphatidylglycerophosphate (1-(11Z)-octadecenoyl,2-hexadecanoyl, 18:1(11Z)/16:0) [extracellular space] + Phosphate [cytosol]. Aminophospholipid translocase (pgp18111Z160), extracellular, encoded by NEQG_00267-t26_1-p1.
- ATP [cytosol] + H2O [cytosol] + 1-Phosphatidyl-D-myo-inositol (1-(9Z)-octadecenoyl,2-hexadecanoyl, 18:1(9Z)/16:0) [cytosol] → ADP [cytosol] + H+ [cytosol] + 1-Phosphatidyl-D-myo-inositol (1-(9Z)-octadecenoyl,2-hexadecanoyl, 18:1(9Z)/16:0) [extracellular space] + Phosphate [cytosol]. Aminophospholipid translocase (pail1819Z160), extracellular, encoded by NEQG_00267-t26_1-p1.
- ATP [cytosol] + H2O [cytosol] + Phosphatidylethanolamine (18:0/18:1(9Z)) [cytosol] → ADP [cytosol] + H+ [cytosol] + Phosphatidylethanolamine (18:0/18:1(9Z)) [extracellular space] + Phosphate [cytosol]. Aminophospholipid translocase (pe1801819Z), extracellular, encoded by NEQG_00267-t26_1-p1.
- ATP [cytosol] + H2O [cytosol] + Phosphatidylethanolamine (18:1(9Z)/18:2(9Z,12Z)) [cytosol] → ADP [cytosol] + H+ [cytosol] + Phosphatidylethanolamine (18:1(9Z)/18:2(9Z,12Z)) [extracellular space] + Phosphate [cytosol]. Aminophospholipid translocase (pe1819Z1829Z12Z), extracellular, encoded by NEQG_00267-t26_1-p1.
- ATP [cytosol] + H2O [cytosol] + Phosphatidylglycerol (1-(11Z)-octadecenoyl,2-hexadecanoyl, 18:1(11Z)/16:0) [cytosol] → ADP [cytosol] + H+ [cytosol] + Phosphatidylglycerol (1-(11Z)-octadecenoyl,2-hexadecanoyl, 18:1(11Z)/16:0) [extracellular space] + Phosphate [cytosol]. Aminophospholipid translocase (pg18111Z160), extracellular, encoded by NEQG_00267-t26_1-p1.
- ATP [cytosol] + H2O [cytosol] + Phosphatidylglycerol (1-(9Z)-octadecenoyl,2-hexadecanoyl, 18:1(9Z)/16:0) [cytosol] → ADP [cytosol] + H+ [cytosol] + Phosphatidylglycerol (1-(9Z)-octadecenoyl,2-hexadecanoyl, 18:1(9Z)/16:0) [extracellular space] + Phosphate [cytosol]. Aminophospholipid translocase (pg1819Z160), extracellular, encoded by NEQG_00267-t26_1-p1.
- ATP [cytosol] + H2O [cytosol] + Phosphatidylglycerophosphate (1-(9Z)-octadecenoyl,2-hexadecanoyl, 18:1(9Z)/16:0) [cytosol] → ADP [cytosol] + H+ [cytosol] + Phosphatidylglycerophosphate (1-(9Z)-octadecenoyl,2-hexadecanoyl, 18:1(9Z)/16:0) [extracellular space] + Phosphate [cytosol]. Aminophospholipid translocase (pgp1819Z160), extracellular, encoded by NEQG_00267-t26_1-p1.
- H+ [extracellular space] + Sodium [cytosol] → H+ [cytosol] + Sodium [extracellular space]. Sodium proton antiporter  HNA is 11, encoded by NEQG_01902-t26_1-p1.
- H+ [extracellular space] + Phosphate [extracellular space] → H+ [cytosol] + Phosphate [cytosol]. Phosphate reversible transport via symport, encoded by NEQG_01308-t26_1-p1.
- ATP [cytosol] + H2O [cytosol] + Phosphatidylethanolamine (18:0/18:3(5Z,9Z,12Z)) [cytosol] → ADP [cytosol] + H+ [cytosol] + Phosphatidylethanolamine (18:0/18:3(5Z,9Z,12Z)) [extracellular space] + Phosphate [cytosol]. Aminophospholipid translocase (pe1801835Z9Z12Z), extracellular, encoded by NEQG_00267-t26_1-p1.
- ATP [cytosol] + H2O [cytosol] + Phosphatidylethanolamine (18:0/18:4(5Z,9Z,12Z,15Z)) [cytosol] → ADP [cytosol] + H+ [cytosol] + Phosphatidylethanolamine (18:0/18:4(5Z,9Z,12Z,15Z)) [extracellular space] + Phosphate [cytosol]. Aminophospholipid translocase (pe1801845Z9Z12Z15Z), extracellular, encoded by NEQG_00267-t26_1-p1.
- ATP [cytosol] + H2O [cytosol] + Phosphatidylethanolamine (18:1(11Z)/18:1(9Z)) [cytosol] → ADP [cytosol] + H+ [cytosol] + Phosphatidylethanolamine (18:1(11Z)/18:1(9Z)) [extracellular space] + Phosphate [cytosol]. Aminophospholipid translocase (pe18111Z1819Z), extracellular, encoded by NEQG_00267-t26_1-p1.
- ATP [cytosol] + H2O [cytosol] + Phosphatidylethanolamine (18:1(11Z)/18:4(5Z,9Z,12Z,15Z)) [cytosol] → ADP [cytosol] + H+ [cytosol] + Phosphatidylethanolamine (18:1(11Z)/18:4(5Z,9Z,12Z,15Z)) [extracellular space] + Phosphate [cytosol]. Aminophospholipid translocase (pe18111Z1845Z9Z12Z15Z), extracellular, encoded by NEQG_00267-t26_1-p1.
- ATP [cytosol] + H2O [cytosol] + Phosphatidylethanolamine (18:2(9Z,12Z)/18:3(5Z,9Z,12Z)) [cytosol] → ADP [cytosol] + H+ [cytosol] + Phosphatidylethanolamine (18:2(9Z,12Z)/18:3(5Z,9Z,12Z)) [extracellular space] + Phosphate [cytosol]. Aminophospholipid translocase (pe1829Z12Z1835Z9Z12Z), extracellular, encoded by NEQG_00267-t26_1-p1.
- ATP [cytosol] + H2O [cytosol] → ADP [cytosol] + H+ [extracellular space] + Phosphate [cytosol]. ATPase  cytosolic (EC 3.6.4.11, 3.6.3.27, 3.6.4.2, 3.6.3.15, 3.6.4.4, 3.6.3.12, 3.6.3.20, 3.6.4.9, 3.6.3.25, 3.6.3.28, 3.6.3.22, 3.6.3.5, 3.6.3.37, 3.6.3.50, 3.6.3.51, 3.6.3.6, 3.6.3.7, 3.6.4.12, 3.6.3.46, 3.6.4.3, 3.6.4.6, 3.6.3.1, 3.6.3.9, 3.6.3.19, 3.6.3.39, 3.6.3.54, 3.6.4.10, 3.6.1.3, 3.6.4.8, 3.6.3.38, 3.6.3.26, 3.6.3.3, 3.6.3.2, 3.6.3.23, 3.6.3.21, 3.6.3.29, 3.6.3.42, 3.6.3.17, 3.6.3.40, 3.6.3.32, 3.6.3.43, 3.6.3.47, 3.6.3.30, 3.6.3.31, 3.6.3.44, 3.6.3.4, 3.6.1.8, 3.6.3.48, 3.6.3.53, 3.6.4.1, 3.6.3.8, 3.6.4.5, 3.6.3.18, 3.6.3.24, 3.6.1.5, 3.6.3.36, 3.6.3.14, 3.6.3.34, 3.6.3.41, 3.6.3.35, 3.6.4.7, 3.6.3.33, 3.6.3.52, 3.6.4.13, 3.6.3.10, 3.6.3.11, 3.6.3.16, 3.6.1.15, 3.6.3.49), encoded by NEQG_00267-t26_1-p1.
- ATP [cytosol] + H2O [cytosol] + 1-Phosphatidyl-D-myo-inositol (1-(11Z)-octadecenoyl,2-hexadecanoyl, 18:1(11Z)/16:0) [cytosol] → ADP [cytosol] + H+ [cytosol] + 1-Phosphatidyl-D-myo-inositol (1-(11Z)-octadecenoyl,2-hexadecanoyl, 18:1(11Z)/16:0) [extracellular space] + Phosphate [cytosol]. Aminophospholipid translocase (pail18111Z160), extracellular, encoded by NEQG_00267-t26_1-p1.
- ATP [cytosol] + H2O [cytosol] + Phosphatidylethanolamine (18:1(9Z)/18:3(5Z,9Z,12Z)) [cytosol] → ADP [cytosol] + H+ [cytosol] + Phosphatidylethanolamine (18:1(9Z)/18:3(5Z,9Z,12Z)) [extracellular space] + Phosphate [cytosol]. Aminophospholipid translocase (pe1819Z1835Z9Z12Z), extracellular, encoded by NEQG_00267-t26_1-p1.
- ATP [cytosol] + H2O [cytosol] + Potassium [extracellular space] → ADP [cytosol] + H+ [extracellular space] + Potassium [cytosol] + Phosphate [cytosol]. H+/K+ gastric/non-gastric P-ATPase and ABC ATPase (EC 3.6.3.10, 3.6.3.12), no gene assigned.
- L-Aspartate [extracellular space] + 3 H+ [extracellular space] → L-Aspartate [cytosol] + 3 H+ [cytosol]. L-asparate transport via proton symport (3 H), no gene assigned.
- Fe2+ [extracellular space] + GTP [cytosol] + H2O [cytosol] → Fe2+ [cytosol] + GDP [cytosol] + H+ [cytosol] + Phosphate [cytosol]. Ferrous iron uptake (GTP-dependent), plasma membrane, no gene assigned.
- H+ [extracellular space] + Zinc [extracellular space] → H+ [cytosol] + Zinc [cytosol]. Zinc (Zn2+)-Iron (Fe2+) Permease (Zip), Tcdb:2.A.55.2.3, no gene assigned.
- L-Aspartate [extracellular space] + 2 H+ [extracellular space] → L-Aspartate [cytosol] + 2 H+ [cytosol]. Aspartate transport via proton symport (2 H), no gene assigned.
- ATP [cytosol] + CoA [cytosol] + Hexadecanoate (n-C16:0) [extracellular space] → AMP [cytosol] + Palmitoyl-CoA (n-C16:0CoA) [cytosol] + Diphosphate [cytosol]. Uptake of Hexadecanoate by the enterocytes (EC 6.2.1.3), no gene assigned.
- ATP [cytosol] + CoA [cytosol] + Tetradecanoate (n-C14:0) [extracellular space] → AMP [cytosol] + Diphosphate [cytosol] + Tetradecanoyl-CoA (n-C14:0CoA) [cytosol]. Uptake of uptake of Hexadecanoate by the enterocytes by the enterocytes, no gene assigned.
- H2O [extracellular space] → H2O [cytosol]. H2O transport via diffusion, no gene assigned.
- ATP [cytosol] + H2O [cytosol] + Sulfate [cytosol] → ADP [cytosol] + H+ [cytosol] + Phosphate [cytosol] + Sulfate [extracellular space]. Active transport, no gene assigned.
- ATP [cytosol] + Calcium [cytosol] + H2O [cytosol] → ADP [cytosol] + Calcium [extracellular space] + H+ [extracellular space] + Phosphate [cytosol]. Ca ATPase, no gene assigned.

Subsystem: Transport, extracellular